Glycolysis/gluconeogenesis in Salmonella enterica subsp enterica serovar Agona str 26 F 98
Subsystem of AGORA2 Salmonella enterica subsp enterica serovar Agona str 26 F 98, a genome-scale metabolic model of Salmonella enterica subsp enterica serovar Agona str 26 F 98, version 2.01. It holds 37 reactions and 65 genes.

reaction | equation | compartment | EC | gene rule | PMID
6PHBG: 6-phospho-beta-glucosidase | H2O + Salicin 6-phosphate -> 2-(Hydroxymethyl)phenol + D-Glucose 6-phosphate | cytosol | 3.2.1.86 | WP_000078778.1 or WP_001270478.1 or SA26_RS24680 or WP_001230139.1 | -
G6PI: alpha-D-Glucose 6-phosphate ketol-isomerase | D-Glucose 6-phosphate <-> beta-D-glucose 6-phosphate | cytosol | 5.3.1.9 | SA26_RS13490 or WP_000790027.1 | -
G6PI3: beta-D-Glucose 6-phosphate ketol-isomerase | beta-D-glucose 6-phosphate <-> D-Fructose 6-phosphate | cytosol | 5.3.1.9 | SA26_RS13490 or WP_000790027.1 | -
PFK: Phosphofructokinase | ATP + D-Fructose 6-phosphate -> ADP + D-Fructose 1,6-bisphosphate + H+ | cytosol | 2.7.1.11 | 1265681.3.1021_22.peg or 1265681.3.671_23.peg | -
FBA: Fructose-Bisphosphate Aldolase | D-Fructose 1,6-bisphosphate <-> Dihydroxyacetone phosphate + Glyceraldehyde 3-phosphate | cytosol | 4.1.2.13 | 1265681.3.2166_4.peg or 1265681.3.3220_5.peg or 1265681.3.3844_5.peg | -
TPI: Triose-Phosphate Isomerase | Dihydroxyacetone phosphate <-> Glyceraldehyde 3-phosphate | cytosol | 5.3.1.1 | 1265681.3.1041_45.peg | -
GAPD: Glyceraldehyde-3-Phosphate Dehydrogenase | Glyceraldehyde 3-phosphate + NAD+ + phosphate <-> 3-Phospho-D-glyceroyl phosphate + H+ + NADH | cytosol | 1.2.1.12, 1.2.1.59 | 1265681.3.631_11.peg or 1265681.3.632_11.peg | -
ACYP: Acylphosphatase | 3-Phospho-D-glyceroyl phosphate + H2O -> 3-Phospho-D-glycerate + H+ + phosphate | cytosol | 3.6.1.7 | SA26_RS16525 | -
PGK: Phosphoglycerate Kinase | 3-Phospho-D-glycerate + ATP <-> 3-Phospho-D-glyceroyl phosphate + ADP | cytosol | 2.7.2.3 | 1265681.3.3843_30.peg | -
DPGM: Diphosphoglyceromutase | 3-Phospho-D-glyceroyl phosphate <-> 2,3-bisphosphonato-D-glycerate(5-) + H+ | cytosol | 5.4.2.4 | SA26_RS17295 or SA26_RS17400 or WP_001103634.1 | -
PGM: Phosphoglycerate Mutase | D-Glycerate 2-phosphate <-> 3-Phospho-D-glycerate | cytosol | 5.4.2.1, 5.4.2.11, 5.4.2.12 | 1265681.3.3013_34.peg or 1265681.3.3617_33.peg or 1265681.3.4286_33.peg | -
FBP: Fructose-Bisphosphatase | D-Fructose 1,6-bisphosphate + H2O -> D-Fructose 6-phosphate + phosphate | cytosol | 3.1.3.11 | 1265681.3.1045_10.peg or 1265681.3.1808_8.peg | -
PGI: Glucose-6-Phosphate Isomerase | D-Glucose 6-phosphate <-> D-Fructose 6-phosphate | cytosol | 5.3.1.9 | 1265681.3.1353_27.peg | -
PGMT: Phosphoglucomutase | D-Glucose 1-phosphate <-> D-Glucose 6-phosphate | cytosol | 5.4.2.2, 5.4.2.5, 5.4.2.8 | SA26_RS12245 | -
6PHBG2: Salicin 6 phosphate glucohydrolase | H2O + Salicin 6-phosphate -> 2-(Hydroxymethyl)phenol + beta-D-glucose 6-phosphate | cytosol | 3.2.1.86 | (WP_000078778.1 or WP_001270478.1 or WP_001230139.1 or SA26_RS24680) or (SA26_RS24680 or WP_001230139.1 or WP_000078778.1 or WP_001270478.1) | -
AB6PGH: Arbutin 6-phosphate glucohydrolase | Arbutin 6-phosphate + H2O -> D-Glucose 6-phosphate + Hydroquinone | cytosol | 3.2.1.86 | SA26_RS24680 or WP_001230139.1 or WP_000078778.1 or WP_001270478.1 | -
AB6PGH2: Arbutin 6-phosphate glucohydrolase | Arbutin 6-phosphate + H2O -> beta-D-glucose 6-phosphate + Hydroquinone | cytosol | 3.2.1.86 | (WP_001270478.1 or WP_000078778.1 or WP_001230139.1 or SA26_RS24680) or (WP_001270478.1 or WP_000078778.1 or WP_001230139.1 or SA26_RS24680) | -
ALCD2x: alcohol dehydrogenase (ethanol) | Ethanol + NAD+ <-> Acetaldehyde + H+ + NADH | cytosol | 1.1.1.1, 1.1.1.71 | (WP_000152567.1 or WP_000864936.1 or SA26_RS15210 or SA26_RS21735 or SA26_RS18945) or (WP_000152567.1 or SA26_RS15210 or WP_000864936.1 or SA26_RS21735 or SA26_RS18945) | -
ALDD2x: Aldehyde Dehydrogenase (Acetaldehyde, NAD) | Acetaldehyde + H2O + NAD+ -> Acetate + 2 H+ + NADH | cytosol | 1.2.1.3, 1.2.1.5 | WP_000985847.1 or WP_001075642.1 or WP_001097674.1 or SA26_RS16355 or WP_000183988.1 | -
ACS: Acetyl Coenzyme A Synthetase | Acetate + ATP + CoA -> Acetyl-CoA + AMP + Diphosphate | cytosol | 6.2.1.1 | SA26_RS21030 or WP_000083877.1 | -
PDHbr: pyruvate dehydrogenase (dihydrolipoamide) reversible | S-Acetyldihydrolipoamide + CoA <-> Acetyl-CoA + dihydrolipoamide | cytosol | 2.3.1.12 | SA26_RS06420 | -
PDHc: pyruvate dehydrogenase (dihydrolipoamide dehydrogenase) | dihydrolipoamide + NAD+ -> H+ + lipoamide + NADH | cytosol | 1.8.1.4 | SA26_RS14285 or WP_000972961.1 | -
THMPPC: Thiamin diphosphate carboxylase | Acetaldehyde + Thiamine diphosphate <-> Hydroxy ethyl Thiamin diphosphate | cytosol | - | SA26_RS23925 or SA26_RS23925 | -
ALDD8x: aldehyde dehydrogenase D glyceraldehyde NAD | D-Glyceraldehyde + H2O + NAD+ -> D-glycerate + 2 H+ + NADH | cytosol | - | SA26_RS16355 or WP_001097674.1 or WP_001075642.1 or WP_000985847.1 or WP_000183988.1 | -
BGLA1: 6-phospho-beta-glucosidase | 6-Phospho-beta-D-glucosyl-(1,4)-D-glucose + H2O -> D-Glucose 6-phosphate + D-glucose | cytosol | 3.2.1.86 | (SA26_RS24680 or WP_001230139.1 or WP_001270478.1 or WP_000078778.1) or (WP_000078778.1 or WP_001270478.1 or WP_001230139.1 or SA26_RS24680) | -
GALM1r: aldose 1-epimerase (glucose), reversible | beta D-glucose <-> D-glucose | cytosol | 5.1.3.3 | (SA26_RS26595 or WP_000555579.1) or SA26_RS26580 | -
HEX1: Hexokinase (D-Glucose:ATP) | ATP + D-glucose -> ADP + D-Glucose 6-phosphate + H+ | cytosol | 2.7.1.1, 2.7.1.2 | WP_000170380.1 or SA26_RS23935 | -
ENO: Enolase | D-Glycerate 2-phosphate <-> H2O + Phosphoenolpyruvate | cytosol | 4.2.1.11 | 1265681.3.2749_3.peg | -
PYK: Pyruvate Kinase | ADP + H+ + Phosphoenolpyruvate -> ATP + Pyruvate | cytosol | 2.7.1.40 | 1265681.3.432_36.peg or 1265681.3.732_36.peg | -
LDH_L: L-Lactate Dehydrogenase | L-lactate + NAD+ <-> H+ + NADH + Pyruvate | cytosol | 1.1.1.27 | SA26_RS20975 or SA26_RS20975 | -
PPS: phosphoenolpyruvate synthase | ATP + H2O + Pyruvate -> AMP + 2 H+ + Phosphoenolpyruvate + phosphate | cytosol | 2.7.9.2 | SA26_RS11060 or WP_000069335.1 | -
FRUK: fructose-1-phosphate kinase | ATP + D-Fructose 1-phosphate -> ADP + D-Fructose 1,6-bisphosphate + H+ | cytosol | 2.7.1.56 | ((WP_000091249.1 or SA26_RS25575) and unknown gene) or (WP_001049357.1 or SA26_RS26590) | -
G1PPi: Glucose-1-phosphatase, irreversible | D-Glucose 1-phosphate + H2O -> D-glucose + phosphate | cytosol | - | SA26_RS27610 or WP_000965695.1 | -
GLGC: glucose-1-phosphate adenylyltransferase | ATP + D-Glucose 1-phosphate + H+ -> ADP alpha-D-glucoside(2-) + Diphosphate | cytosol | 2.7.7.27 | unknown gene and (SA26_RS25280 or WP_000253994.1) | -
HEXb: ATPD-glucose 6-phosphotransferase | ATP + beta D-glucose -> ADP + beta-D-glucose 6-phosphate + H+ | cytosol | 2.7.1.1 | SA26_RS23935 or WP_000170380.1 | -
PEHL: 3-Phospho-D-erythronate hydro-lyase | 3-Phospho-D-erythronate <-> H2O + Phosphoenol-4-deoxy-3-tetrulosonate | cytosol | - | SA26_RS14890 or WP_001255553.1 | -
PFK_2: Phosphofructokinase | ATP + D-Tagatose 6-phosphate -> ADP + H+ + D-Tagatose 1,6-biphosphate | cytosol | 2.7.1.11 | (unknown gene and (WP_000091249.1 or SA26_RS25575)) or SA26_RS11880 or WP_000988257.1 or (SA26_RS26590 or WP_001049357.1) | -

Genes: WP_000078778.1, WP_001270478.1, SA26_RS24680, WP_001230139.1, SA26_RS21030, WP_000083877.1, SA26_RS16525, WP_000152567.1, WP_000864936.1, SA26_RS15210, SA26_RS21735, SA26_RS18945, WP_000985847.1, WP_001075642.1, WP_001097674.1, SA26_RS16355, WP_000183988.1, SA26_RS17295, SA26_RS17400, WP_001103634.1, 1265681.3.2749_3.peg, 1265681.3.2166_4.peg, 1265681.3.3220_5.peg, 1265681.3.3844_5.peg, 1265681.3.1045_10.peg, 1265681.3.1808_8.peg, WP_000091249.1, SA26_RS25575, WP_001049357.1, SA26_RS26590, SA26_RS27610, WP_000965695.1, SA26_RS13490, WP_000790027.1, SA26_RS26595, WP_000555579.1, SA26_RS26580, 1265681.3.631_11.peg, 1265681.3.632_11.peg, SA26_RS25280, WP_000253994.1, WP_000170380.1, SA26_RS23935, SA26_RS20975, SA26_RS06420, SA26_RS14285, WP_000972961.1, SA26_RS14890, WP_001255553.1, 1265681.3.1021_22.peg, 1265681.3.671_23.peg, SA26_RS11880, WP_000988257.1, 1265681.3.1353_27.peg, 1265681.3.3843_30.peg, 1265681.3.3013_34.peg, 1265681.3.3617_33.peg, 1265681.3.4286_33.peg, SA26_RS12245, SA26_RS11060, WP_000069335.1, 1265681.3.432_36.peg, 1265681.3.732_36.peg, SA26_RS23925, 1265681.3.1041_45.peg